Glycolysis/gluconeogenesis in Providencia rustigianii DSM 4541
Subsystem of AGORA 1.03 Providencia rustigianii DSM 4541, a genome-scale metabolic model of Providencia rustigianii DSM 4541. It holds 29 reactions and 62 genes.

- ethanol + NAD+ <-> acetaldehyde + H+ + NADH in the cytosol. alcohol dehydrogenase (ethanol) (EC 1.1.1.1, 1.1.1.71), encoded by 500637.6.peg.2269 or 500637.6.peg.3280 or 500637.6.peg.3667 or 500637.6.peg.6096.
- acetaldehyde + H2O + NAD+ -> acetate + 2 H+ + NADH in the cytosol. Aldehyde Dehydrogenase (Acetaldehyde, NAD) (EC 1.2.1.3, 1.2.1.5), encoded by 500637.6.peg.2272 or 500637.6.peg.2930 or 500637.6.peg.3936 or 500637.6.peg.6093.
- acetate + ATP + CoA -> Acetyl-CoA + AMP + Diphosphate in the cytosol. Acetyl Coenzyme A Synthetase (EC 6.2.1.1), encoded by (500637.6.peg.1107 and 500637.6.peg.1108) or 500637.6.peg.5252.
- S-Acetyldihydrolipoamide + CoA <-> Acetyl-CoA + dihydrolipoamide in the cytosol. pyruvate dehydrogenase (dihydrolipoamide) reversible (EC 2.3.1.12, 2.3.1.168), encoded by 500637.6.peg.2160 or 500637.6.peg.6206.
- dihydrolipoamide + NAD+ -> H+ + lipoamide + NADH in the cytosol. pyruvate dehydrogenase (dihydrolipoamide dehydrogenase), encoded by 500637.6.peg.2161 or 500637.6.peg.2161 or 500637.6.peg.6205 or 500637.6.peg.6205.
- H+ + lipoamide + pyruvate -> S-Acetyldihydrolipoamide + CO2 in the cytosol. pyruvate dehydrogenase (lipoamide) (EC 1.2.4.1), no gene assigned.
- acetaldehyde + Thiamine diphosphate <-> Hydroxy ethyl Thiamin diphosphate in the cytosol. Thiamin diphosphate carboxylase, encoded by (500637.6.peg.1561 and 500637.6.peg.1564) or (500637.6.peg.6430 and 500637.6.peg.6433).
- D-Glyceraldehyde + H2O + NAD+ -> D-glycerate + 2 H+ + NADH in the cytosol. aldehyde dehydrogenase D glyceraldehyde NAD, encoded by 500637.6.peg.2272 or 500637.6.peg.2930 or 500637.6.peg.3936 or 500637.6.peg.6093.
- D-Glycerate 2-phosphate <-> H2O + Phosphoenolpyruvate in the cytosol. Enolase (EC 4.2.1.11), encoded by 500637.6.peg.2006 or 500637.6.peg.6360.
- ADP + H+ + Phosphoenolpyruvate -> ATP + pyruvate in the cytosol. Pyruvate Kinase (EC 2.7.1.40), encoded by 500637.6.peg.2840 or 500637.6.peg.2972 or 500637.6.peg.3896 or 500637.6.peg.4025.
- ATP + H2O + pyruvate -> AMP + 2 H+ + Phosphoenolpyruvate + phosphate in the cytosol. phosphoenolpyruvate synthase (EC 2.7.9.2), encoded by 500637.6.peg.2828 or 500637.6.peg.4037.
- ATP + D-Fructose 1-phosphate -> ADP + D-Fructose 1,6-bisphosphate + H+ in the cytosol. fructose-1-phosphate kinase (EC 2.7.1.56), encoded by 500637.6.peg.1791 or 500637.6.peg.5757.
- D-Fructose 1,6-bisphosphate <-> Dihydroxyacetone phosphate + Glyceraldehyde 3-phosphate in the cytosol. Fructose-Bisphosphate Aldolase (EC 4.1.2.13), encoded by 500637.6.peg.195 or 500637.6.peg.6596.
- Dihydroxyacetone phosphate <-> Glyceraldehyde 3-phosphate in the cytosol. Triose-Phosphate Isomerase (EC 5.3.1.1), encoded by 500637.6.peg.502 or 500637.6.peg.7175.
- Glyceraldehyde 3-phosphate + NAD+ + phosphate <-> 3-Phospho-D-glyceroyl phosphate + H+ + NADH in the cytosol. Glyceraldehyde-3-Phosphate Dehydrogenase (EC 1.2.1.12, 1.2.1.59), encoded by 500637.6.peg.3299 or 500637.6.peg.3648.
- 3-Phospho-D-glyceroyl phosphate + H2O -> 3-Phospho-D-glycerate + H+ + phosphate in the cytosol. Acylphosphatase (EC 3.6.1.7), encoded by 500637.6.peg.3474 or 500637.6.peg.4286.
- 3-Phospho-D-glycerate + ATP <-> 3-Phospho-D-glyceroyl phosphate + ADP in the cytosol. Phosphoglycerate Kinase (EC 2.7.2.3), encoded by 500637.6.peg.194 or 500637.6.peg.6597.
- D-Glycerate 2-phosphate <-> 3-Phospho-D-glycerate in the cytosol. Phosphoglycerate Mutase (EC 5.4.2.1, 5.4.2.11, 5.4.2.12), encoded by 500637.6.peg.2698 or 500637.6.peg.357 or 500637.6.peg.4536 or 500637.6.peg.6733.
- D-Fructose 1,6-bisphosphate + H2O -> D-Fructose 6-phosphate + phosphate in the cytosol. Fructose-Bisphosphatase (EC 3.1.3.11), encoded by 500637.6.peg.2752 or 500637.6.peg.4113 or 500637.6.peg.4811 or 500637.6.peg.621.
- beta-D-glucose 6-phosphate <-> D-Fructose 6-phosphate in the cytosol. beta-D-Glucose 6-phosphate ketol-isomerase (EC 5.3.1.9), encoded by 500637.6.peg.2463 or 500637.6.peg.6925.
- ATP + D-Fructose 6-phosphate -> ADP + D-Fructose 1,6-bisphosphate + H+ in the cytosol. Phosphofructokinase (EC 2.7.1.11), encoded by 500637.6.peg.505 or 500637.6.peg.7178.
- D-Glucose 6-phosphate <-> D-Fructose 6-phosphate in the cytosol. Glucose-6-Phosphate Isomerase (EC 5.3.1.9), encoded by 500637.6.peg.2463 or 500637.6.peg.6925.
- D-Glucose 1-phosphate + H2O <-> D-glucose + phosphate in the cytosol. Glucose-1-phosphatase (EC 3.1.3.10), encoded by 500637.6.peg.3487 or 500637.6.peg.4273.
- beta D-glucose <-> D-glucose in the cytosol. aldose 1-epimerase (glucose), reversible, encoded by 500637.6.peg.1426 or 500637.6.peg.2201 or 500637.6.peg.4929 or 500637.6.peg.6165.
- ATP + D-glucose -> ADP + D-Glucose 6-phosphate + H+ in the cytosol. Hexokinase (D-Glucose:ATP) (EC 2.7.1.1, 2.7.1.2), no gene assigned.
- D-Glucose 6-phosphate <-> beta-D-glucose 6-phosphate in the cytosol. alpha-D-Glucose 6-phosphate ketol-isomerase (EC 5.1.3.15, 5.3.1.9), encoded by 500637.6.peg.2463 or 500637.6.peg.6925.
- D-Glucose 1-phosphate <-> D-Glucose 6-phosphate in the cytosol. Phosphoglucomutase (EC 5.4.2.2, 5.4.2.5, 5.4.2.8), encoded by (500637.6.peg.3426 and 500637.6.peg.3427) or 500637.6.peg.4333.
- ATP + D-Glucose 1-phosphate + H+ -> ADP alpha-D-glucoside(2-) + Diphosphate in the cytosol. glucose-1-phosphate adenylyltransferase (EC 2.7.7.27), encoded by 500637.6.peg.4702 or 500637.6.peg.730.
- ATP + D-Tagatose 6-phosphate -> ADP + H+ + D-Tagatose 1,6-biphosphate in the cytosol. Phosphofructokinase (EC 2.7.1.11, 2.7.1.144, 2.7.1.56), encoded by 500637.6.peg.1791 or (500637.6.peg.505 and 500637.6.peg.7178) or 500637.6.peg.5757.